One subsystem of P. pastoris model iMT1026 v3 (ymorningrock/ferulic-acid-tolerance), a genome-scale metabolic model of Komagataella phaffii GS115: 10 reactions and 14 genes.

1. HCO3 equilibration reaction, EC 4.2.1.1
   H2O + CO2 <-> H+ + Bicarbonate  (cytosol)

2. HCO3 equilibration reaction, EC 4.2.1.1
   H2O + CO2 <-> H+ + Bicarbonate  (mitochondria)

3. Carbonate dehydratase, EC 4.2.1.1
   H+ + Bicarbonate <-> H2O + CO2  (mitochondria)
   Genes: PAS_chr4_0578

4. HCO3 equilibrium reaction, nuclear, EC 4.2.1.1
   H2O + CO2 <-> H+ + Bicarbonate  (nucleus)

5. 3-Sulfino-L-alanine carboxy-lyase, EC 4.1.1.29
   H+ + 3-Sulfino-L-alanine -> CO2 + Hypotaurine  (cytosol)
   Genes: PAS_chr3_0965 or PAS_chr2-1_0343

6. Leukotriene A-4 hydrolase, EC 3.3.2.6
   H2O + Leukotriene A4 -> Leukotriene B4  (cytosol)
   Genes: PAS_chr2-1_0487

7. flavanone,2-oxoglutarate:oxygen oxidoreductase (3-hydroxylating), EC 1.14.11.9
   2-Oxoglutarate + Oxygen + 4',5,7-trihydroxyflavan-4-one -> CO2 + Succinate + Dihydrokaempferol  (cytosol)
   Genes: PAS_chr3_0366

8. cis-3,4-leucopelargonidin:NADP+ 4-oxidoreductase, EC 1.1.1.219
   H+ + NADPH + Dihydrokaempferol -> NADP + cis-3,4-Leucopelargonidin  (cytosol)
   Genes: PAS_chr3_0014 or PAS_chr3_0446 or PAS_chr3_0447 or PAS_chr3_0448 or PAS_chr3_0449 or PAS_chr4_0336

9. Taurine dioxygenase, EC 1.14.11.17
   2-Oxoglutarate + Oxygen + Taurine -> H+ + CO2 + Succinate + Sulfite + Aminoacetaldehyde  (cytosol)
   Genes: PAS_chr2-1_0014 or PAS_chr2-1_0198 or PAS_c034_0014

10. Hydrogen-sulfide:ferredoxin oxidoreductase, EC 1.8.7.1
   8 H+ + 6 Reduced ferredoxin + Sulfite -> 3 H2O + 6 Oxidized ferredoxin + Hydrogen sulfide  (cytosol)

Genes: PAS_chr4_0578, PAS_chr3_0965, PAS_chr2-1_0343, PAS_chr2-1_0487, PAS_chr3_0366, PAS_chr3_0014, PAS_chr3_0446, PAS_chr3_0447, PAS_chr3_0448, PAS_chr3_0449, PAS_chr4_0336, PAS_chr2-1_0014, PAS_chr2-1_0198, PAS_c034_0014

Subsystem: Other